Degradation of flavonoids - Arthrobacter sp. TES
KEGG pathway artt00946
Organism: Arthrobacter sp. TES (Prokaryotes > Bacteria > Actinomycetota > Arthrobacter)
Genes are placed on KEGG's reference pathway by orthology. The organism may not use every step.
Only part of this genome's gene assignments is listed here.
Class: Metabolism > Biosynthesis of other secondary metabolites

Reactions:
- Daidzin => Daidzein. Daidzin + H2O <=> Daidzein + beta-D-Glucose (R13051, EC 3.2.1.21). Catalysed by beta-glucosidase: IG195_05055.
- Genistin => Genistein. Genistin + H2O <=> Genistein + beta-D-Glucose (R13052, EC 3.2.1.21). Catalysed by beta-glucosidase: IG195_05055.
- Isoquercitrin => Quercetin. Isoquercitrin + H2O <=> Quercetin + beta-D-Glucose (R13065, EC 3.2.1.21). Catalysed by beta-glucosidase: IG195_05055.
- Naringenin 7-O-beta-D-glucoside => Naringenin. Naringenin 7-O-beta-D-glucoside + H2O <=> Naringenin + beta-D-Glucose (R13081, EC 3.2.1.21). Catalysed by beta-glucosidase: IG195_05055.
